One subsystem of AGORA2 Acinetobacter baumannii AB TG27343, a genome-scale metabolic model of Acinetobacter baumannii AB TG27343, version 2.01: 18 reactions and 6 genes.

1. Hydrolysis of L-alanyl-L-aspartate, EC 3.4.11.23
   L-alanyl-L-aspartate + H2O <-> L-alanine + L-aspartate  (cytosol)
   Genes: (B785_RS0105300 or B785_RS0106190) or B785_RS0118555 or (B785_RS0113625 or B785_RS0106645) or B785_RS0102135

2. Hydrolysis of L-alanyl-L-glutamine, EC 3.4.11.23
   L-alanyl-L-glutamine + H2O <-> L-alanine + L-glutamine  (cytosol)
   Genes: (B785_RS0105300 or B785_RS0106190) or B785_RS0118555 or (B785_RS0113625 or B785_RS0106645) or B785_RS0102135

3. Hydrolysis of L-alanyl-L-glutamate, EC 3.4.11.23
   L-alanyl-L-glutamate + H2O <-> L-alanine + L-glutamate  (cytosol)
   Genes: (B785_RS0105300 or B785_RS0106190) or B785_RS0118555 or (B785_RS0113625 or B785_RS0106645) or B785_RS0102135

4. Hydrolysis of L-alanylglycine, EC 3.4.11.23
   L-alanylglycine + H2O <-> L-alanine + Glycine  (cytosol)
   Genes: (B785_RS0105300 or B785_RS0106190) or B785_RS0118555 or (B785_RS0106645 or B785_RS0113625) or B785_RS0102135

5. Hydrolysis of L-alanyl-L-histidine, EC 3.4.11.23
   L-alanyl-L-histidine + H2O <-> L-alanine + L-histidine  (cytosol)
   Genes: (B785_RS0105300 or B785_RS0106190) or B785_RS0118555 or (B785_RS0113625 or B785_RS0106645) or B785_RS0102135

6. Hydrolysis of L-alanyl-L-leucine, EC 3.4.11.23
   L-alanyl-L-leucine + H2O <-> L-alanine + L-leucine  (cytosol)
   Genes: (B785_RS0106190 or B785_RS0105300) or B785_RS0118555 or (B785_RS0106645 or B785_RS0113625) or B785_RS0102135

7. Hydrolysis of L-alanyl-L-threonine, EC 3.4.11.23
   L-alanyl-L-threonine + H2O <-> L-alanine + L-threonine  (cytosol)
   Genes: (B785_RS0105300 or B785_RS0106190) or B785_RS0118555 or (B785_RS0113625 or B785_RS0106645) or B785_RS0102135

8. Hydrolysis of L-methionyl-L-alanine, EC 3.4.11.23
   H2O + L-methionyl-L-alanine <-> L-alanine + L-methionine  (cytosol)
   Genes: (B785_RS0106190 or B785_RS0105300) or B785_RS0118555 or (B785_RS0106645 or B785_RS0113625) or B785_RS0102135

9. Hydrolysis of Glycyl-L-methionine, EC 3.4.11.23
   Glycyl-L-methionine + H2O <-> Glycine + L-methionine  (cytosol)
   Genes: (B785_RS0106190 or B785_RS0105300) or B785_RS0118555 or (B785_RS0106645 or B785_RS0113625) or B785_RS0102135

10. Hydrolysis of Glycyl-L-asparagine, EC 3.4.11.23
   Glycyl-L-asparagine + H2O <-> L-asparagine + Glycine  (cytosol)
   Genes: (B785_RS0105300 or B785_RS0106190) or B785_RS0118555 or (B785_RS0113625 or B785_RS0106645) or B785_RS0102135

11. Hydrolysis of Glycyl-L-aspartate, EC 3.4.11.23
   Glycyl-L-aspartate + H2O <-> L-aspartate + Glycine  (cytosol)
   Genes: (B785_RS0106190 or B785_RS0105300) or B785_RS0118555 or (B785_RS0106645 or B785_RS0113625) or B785_RS0102135

12. Hydrolysis of Glycyl-L-glutamine, EC 3.4.11.23
   Glycyl-L-glutamine + H2O <-> L-glutamine + Glycine  (cytosol)
   Genes: (B785_RS0106190 or B785_RS0105300) or B785_RS0118555 or (B785_RS0106645 or B785_RS0113625) or B785_RS0102135

13. Hydrolysis of Glycyl-L-glutamate, EC 3.4.11.23
   Glycyl-L-glutamate + H2O <-> L-glutamate + Glycine  (cytosol)
   Genes: (B785_RS0105300 or B785_RS0106190) or B785_RS0118555 or (B785_RS0113625 or B785_RS0106645) or B785_RS0102135

14. Hydrolysis of Glycylleucine, EC 3.4.11.2
   Glycylleucine + H2O <-> Glycine + L-leucine  (cytosol)
   Genes: (B785_RS0106190 or B785_RS0105300) or B785_RS0118555 or (B785_RS0106645 or B785_RS0113625) or B785_RS0102135

15. Hydrolysis of Glycylphenylalanine, EC 3.4.11.2
   Glycylphenylalanine + H2O <-> Glycine + L-phenylalanine  (cytosol)
   Genes: (B785_RS0106190 or B785_RS0105300) or B785_RS0118555 or (B785_RS0106645 or B785_RS0113625) or B785_RS0102135

16. Hydrolysis of Prolylglycine, EC 3.4.13.18
   Glycylproline + H2O <-> Glycine + L-proline  (cytosol)
   Genes: (B785_RS0106190 or B785_RS0105300) or B785_RS0118555 or (B785_RS0113625 or B785_RS0106645) or B785_RS0102135

17. Hydrolysis of Glycyl-L-tyrosine, EC 3.4.11.23
   Glycyl-L-tyrosine + H2O <-> Glycine + L-tyrosine  (cytosol)
   Genes: (B785_RS0105300 or B785_RS0106190) or B785_RS0118555 or (B785_RS0113625 or B785_RS0106645) or B785_RS0102135

18. Gly-Cys aminopeptidase
   Gly-Cys + H2O -> L-cysteine + Glycine  (cytosol)
   Genes: (B785_RS0105300 or B785_RS0106190) or B785_RS0118555 or (B785_RS0106645 or B785_RS0113625) or B785_RS0102135

Genes: B785_RS0105300, B785_RS0106190, B785_RS0118555, B785_RS0113625, B785_RS0106645, B785_RS0102135

Subsystem: Peptide metabolism